One subsystem of Prevotella_corporis_DSM_18810 (opencobra/cobratoolbox), a genome-scale metabolic model of Prevotella corporis DSM 18810 = JCM 8529: 19 reactions and 15 genes.

reaction | equation | compartment | EC | gene rule | PMID
L-aspartate oxidase | H2O + L-aspartate(1-) + O2 => Ammonium + Hydrogen peroxide + Oxaloacetate | cytosol | 1.4.3.16, 1.4.3.2 | g.207237.CDS.360 | -
L-aspartate oxidase | Fumarate + L-aspartate(1-) => H+ + Iminoaspartate + Succinate | cytosol | 1.5.99 | - | -
quinolinate synthase | Dihydroxyacetone phosphate + Iminoaspartate => 2 H2O + phosphate + quinolinate(2-) | cytosol | 2.5.1.72 | g.207237.CDS.666 | -
nicotinate-nucleotide diphosphorylase (carboxylating) | 2 H+ + 5-Phospho-alpha-D-ribose 1-diphosphate + quinolinate(2-) => CO2 + Diphosphate + Nicotinate D-ribonucleotide | cytosol | 2.4.2.19 | g.207237.CDS.819 or g.207237.CDS.934 | -
nicotinate-nucleotide adenylyltransferase | H+ + ATP + Nicotinate D-ribonucleotide => Diphosphate + Deamino-NAD+ | cytosol | 2.7.7.1, 2.7.7.18 | g.207237.CDS.976 or g.207237.CDS.976 | -
NAD synthase (nh3) | Ammonium + ATP + Deamino-NAD+ => H+ + NAD+ + AMP + Diphosphate | cytosol | 6.3.1.5, 6.3.5.1 | g.207237.CDS.1800 | -
NAD synthase (glutamine-hydrolysing) | H2O + ATP + L-glutamine + Deamino-NAD+ => H+ + L-glutamate(1-) + NAD+ + AMP + Diphosphate | cytosol | 6.3.5.1 | g.207237.CDS.1800 | -
Nicotinate-nucleotide dimethylbenzimidazole phosphoribosyltransferase | Nicotinate D-ribonucleotide + 5,6-Dimethylbenzimidazole => H+ + Nicotinate + N1-(5-Phospho-alpha-D-ribosyl)-5,6-dimethylbenzimidazole | cytosol | 2.4.2.21 | unknown gene | -
NAPRTase | H+ + 5-Phospho-alpha-D-ribose 1-diphosphate + Nicotinate => Diphosphate + Nicotinate D-ribonucleotide | cytosol | 2.4.2.11 | g.207237.CDS.9 | -
Nicotinate D-ribonucleotide phosphohydrolase | H2O + Nicotinate D-ribonucleotide => phosphate + Nicotinate D-ribonucleoside | cytosol | 3.1.3.-, 3.1.3.5 | g.207237.CDS.1417 or g.207237.CDS.1556 or g.207237.CDS.1868 | -
nucleotide phosphatase | H+ + Nicotinate + alpha-D-Ribose 1-phosphate <=> phosphate + Nicotinate D-ribonucleoside | cytosol | 2.4.2.1 | g.207237.CDS.479 or g.207237.CDS.2184 | -
L-aspartate oxidase | L-aspartate(1-) + O2 => H+ + Hydrogen peroxide + Iminoaspartate | cytosol | 1.4.3.16 | g.207237.CDS.360 | -
NAD kinase | ATP + NAD+ => H+ + ADP + NADP+ | cytosol | 2.7.1.23 | g.207237.CDS.877 | -
NAD kinase (dTTP) | NAD+ + dTTP => H+ + NADP+ + dTDP | cytosol | 2.7.1.23 | g.207237.CDS.877 | -
NAD nucleosidase | H2O + NAD+ => H+ + ADPribose + Nicotinamide | cytosol | 3.2.2.5, 3.2.2.6, 3.5.1.- | - | -
nicotinamidase | H2O + Nicotinamide => Ammonium + Nicotinate | cytosol | 3.5.1.19 | g.207237.CDS.1979 | -
purine-nucleoside phosphorylase | phosphate + N-Ribosylnicotinamide <=> H+ + Nicotinamide + alpha-D-Ribose 1-phosphate | cytosol | 2.4.2, 2.4.2.1 | g.207237.CDS.2184 or g.207237.CDS.479 | -
nicotinamide-nucleotide adenylyltransferase | H+ + ATP + NMN => NAD+ + Diphosphate | cytosol | 2.7.7.1, 2.7.7.18 | g.207237.CDS.976 | -
NMN phosphatase | H+ + ADP + NMN => ATP + N-Ribosylnicotinamide | cytosol | - | g.207237.CDS.2019 | -

Genes: g.207237.CDS.360, g.207237.CDS.877, g.207237.CDS.1800, g.207237.CDS.9, g.207237.CDS.976, g.207237.CDS.2019, g.207237.CDS.1979, g.207237.CDS.819, g.207237.CDS.934, g.207237.CDS.479, g.207237.CDS.2184, g.207237.CDS.1417, g.207237.CDS.1556, g.207237.CDS.1868, g.207237.CDS.666

Subsystem: NAD metabolism